Peptidoglycan biosynthesis in Latilactobacillus curvatus
Subsystem of Latilactobacillus_curvatus_ELA214117_testmultiplegenomes (TheMEMOLab/SalmonMicrobialGenomeAtlas_SMGA), a genome-scale metabolic model of Latilactobacillus curvatus. It holds 8 reactions and 6 genes.
The model file names no subsystems; reactions are grouped by the subsystem or pathway that their identifiers have in BiGG, VMH, KEGG or MetaCyc, so a group may be only a fragment of its pathway.

reaction | equation | compartment | EC | gene rule | PMID
R_rxn02009: UDP N acetylmuramoyl L alanyl D glutamate L lysine gamma ligase ADP forming | ATP + UDP-N-acetylmuramoyl-L-alanyl-D-glutamate + L-Lysine -> ADP + Phosphate + H+ + udpacmaadglys | cytosol | 6.3.2.7 | Latilactobacillus_curvatus_ELA214117__testmultiplegenomes.RAST.CDS.617 | -
R_rxn03141: UDP N acetylmuramoyl L alanyl D glutamyl L lysine alanyl D alanine | ATP + D-Alanyl-D-alanine + UDP-N-acetylmuramoyl-L-alanyl-gamma-D-glutamyl-L-lysine -> ADP + Phosphate + H+ + UDP-N-acetylmuramoyl-L-alanyl-gamma-D-glutamyl-L-lysyl-D-alanyl-D-alanine | cytosol | 6.3.2.10 | Latilactobacillus_curvatus_ELA214117__testmultiplegenomes.RAST.CDS.1656 | -
R_rxn03903: UDPMurAcoyl L Ala D gamma Glu L Lys D Ala D Ala undecaprenyl phosphate phospho N acetylmuramoyl pentapeptide transferase | UDP-N-acetylmuramoyl-L-alanyl-gamma-D-glutamyl-L-lysyl-D-alanyl-D-alanine + Undecaprenyl phosphate <-> UMP + Undecaprenyl-diphospho-N-acetylmuramoyl-L-alanyl-gamma-D-glutamyl-L-lysyl-D-alanyl-D-alanine | cytosol | 2.7.8.13 | Latilactobacillus_curvatus_ELA214117__testmultiplegenomes.RAST.CDS.39 | -
R_rxn03933: UDP N acetyl D glucosamine N acetyl alpha D muramyloyl L Ala gamma D Glu L Lys D Ala D Ala diphosphoundecaprenol 4 beta N acetylglucosaminlytransferase | UDP-N-acetyl-D-glucosamine + Undecaprenyl-diphospho-N-acetylmuramoyl-L-alanyl-gamma-D-glutamyl-L-lysyl-D-alanyl-D-alanine <-> UDP + Undecaprenyl-diphospho-N-acetylmuramoyl-(N-acetylglucosamine)-L-alanyl-gamma-D-glutamyl-L-lysyl-D-alanyl-D-alanine | cytosol | 2.4.1.227 | Latilactobacillus_curvatus_ELA214117__testmultiplegenomes.RAST.CDS.37 | -
R_rxn03407: Undecaprenyl diphospho N acetylmuramoyl N acetylglucosamine L alanyl gamma D glutamyl L lysyl D alanyl D alanine ammonia ligase ADP forming | ATP + Ammonium + Undecaprenyl-diphospho-N-acetylmuramoyl-(N-acetylglucosamine)-L-alanyl-gamma-D-glutamyl-L-lysyl-D-alanyl-D-alanine -> ADP + Phosphate + H+ + Undecaprenyl-diphospho-N-acetylmuramoyl-(N-acetylglucosamine)-L-alanyl-D-isoglutaminyl-L-lysyl-D-alanyl-D-alanine | cytosol | 6.3.5.- | Latilactobacillus_curvatus_ELA214117__testmultiplegenomes.RAST.CDS.538 | -
R_rxn03904: UDP N acetylmuramoyl L alanyl gamma D glutamyl meso 2 6 diaminopimeloyl D alanyl D alanine undecaprenyl phosphate phospho N acetylmuramoyl pentapeptide transferase | UDP-N-acetylmuramoyl-L-alanyl-D-glutamyl-meso-2,6-diaminopimeloyl-D-alanyl-D-alanine + Undecaprenyl phosphate <-> UMP + Undecaprenyl-diphospho-N-acetylmuramoyl-L-alanyl-D-glutamyl-meso-2,6-diaminopimeloyl-D-alanyl-D-alanine | cytosol | 2.7.8.13 | Latilactobacillus_curvatus_ELA214117__testmultiplegenomes.RAST.CDS.39 | -
R_rxn03408: UDP N acetyl D glucosamine undecaprenyl diphospho N acetylmuramoyl L alanyl gamma D glutamyl meso 2 6 diaminopimeloyl D alanyl D alanine 4 beta N acetylglucosaminlytransferase | UDP-N-acetyl-D-glucosamine + Undecaprenyl-diphospho-N-acetylmuramoyl-L-alanyl-D-glutamyl-meso-2,6-diaminopimeloyl-D-alanyl-D-alanine <-> UDP + Undecaprenyl-diphospho-N-acetylmuramoyl-(N-acetylglucosamine)-L-ala-D-glu-meso-2,6-diaminopimeloyl-D-ala-D-ala | cytosol | 2.4.1.227 | Latilactobacillus_curvatus_ELA214117__testmultiplegenomes.RAST.CDS.37 | -
R_rxn03901: undecaprenyl diphosphate phosphohydrolase | H2O + Undecaprenyl diphosphate -> Phosphate + 2 H+ + Undecaprenyl phosphate | cytosol | 3.6.1.27 | Latilactobacillus_curvatus_ELA214117__testmultiplegenomes.RAST.CDS.1134 | -